Transport [c, g] in Saccharomyces cerevisiae S288C
Subsystem of Model Exported from COBRA Toolbox (hongzhonglu/yeast_GEM_multi_omics_analysis), a genome-scale metabolic model of Saccharomyces cerevisiae S288C. It holds 14 reactions and 2 genes.

1. GDP-mannose antiport (r_1165)
   GDP-alpha-D-mannose (s_0743) + GMP (s_0783) => GDP-alpha-D-mannose (s_0744) + GMP (s_0782)  (cytoplasm)
   Genes: VRG4

2. GDP-alpha-D-mannose transport (r_1803)
   GDP-alpha-D-mannose (s_0743) <=> GDP-alpha-D-mannose (s_0744)  (cytoplasm)
   Genes: VRG4

3. UDPgalactose transport (r_1271)
   UDP-D-galactose (s_1541) => UDP-D-galactose (s_1542)  (cytoplasm)
   Genes: HUT1

4. GDP transport (r_1801)
   GDP (s_0740) <=> GDP (s_0739)  (cytoplasm)

5. H+ diffusion (r_1826)
   H+ (s_0794) <=> H+ (s_0797)  (cytoplasm)

6. water diffusion (r_2095)
   H2O (s_0803) <=> H2O (s_0806)  (cytoplasm)

7. ceramide transport (r_4051)
   ceramide backbone (s_3721) => ceramide backbone (s_3722)  (cytoplasm)
   Note: pseudo-reaction part of the SLIMEr formalism (PR #112); units in mg/gDWh

8. inositol phosphomannosylinositol phosphoceramide transport (r_4052)
   inositol phosphomannosylinositol phosphoceramide backbone (s_0859) => inositol phosphomannosylinositol phosphoceramide backbone (s_3723)  (cytoplasm)
   Note: pseudo-reaction part of the SLIMEr formalism (PR #112); units in mg/gDWh

9. inositol-P-ceramide transport (r_4053)
   inositol-P-ceramide backbone (s_0892) => inositol-P-ceramide backbone (s_3724)  (cytoplasm)
   Note: pseudo-reaction part of the SLIMEr formalism (PR #112); units in mg/gDWh

10. mannosylinositol phosphorylceramide transport (r_4054)
   mannosylinositol phosphorylceramide backbone (s_1114) => mannosylinositol phosphorylceramide backbone (s_3725)  (cytoplasm)
   Note: pseudo-reaction part of the SLIMEr formalism (PR #112); units in mg/gDWh

11. phosphate transport (r_4607)
   phosphate (s_1322) <=> phosphate (s_1325)  (cytoplasm)

12. UDP transport (r_4609)
   UDP (s_1538) <=> UDP (s_1539)  (cytoplasm)
   Note: added after Gapfilling (PR #185); unknown transporter

13. UMP transport (r_4611)
   UMP (s_1545) <=> UMP (s_1546)  (cytoplasm)

14. UDP-N-acetyl-alpha-D-glucosamine transport (r_4628)
   UDP-N-acetyl-alpha-D-glucosamine (s_1544) <=> UDP-N-acetyl-alpha-D-glucosamine (s_4025)  (cytoplasm)

Genes: VRG4, HUT1